One subsystem of KBase model GCF_000015025.1, a genome-scale metabolic model of Acidothermus cellulolyticus 11B: 16 reactions.
The model file names no subsystems; reactions are grouped by the subsystem or pathway that their identifiers have in BiGG, VMH, KEGG or MetaCyc, so a group may be only a fragment of its pathway.

- CTP + KDO → PPi + H+ + CMP-KDO in the cytosol. CTP:3-deoxy-D-manno-octulosonate cytidylyltransferase (EC 2.7.7.38), no gene assigned. KEGG R03351.
- CMP-KDO + Lipid IV(A) → CMP + H+ + KDO-lipid IV(A) in the cytosol. CMP-3-deoxy-D-manno-oct-2-ulosonate:lipid IVA 3-deoxy-D-manno-oct-2-ulosonate transferase (EC 2.4.99.12), no gene assigned. KEGG R04658.
- CMP-KDO + KDO-lipid IV(A) → CMP + H+ + kdo2-lipid iva in the cytosol. CMP-3-deoxy-D-manno-oct-2-ulosonate:(KDO)-lipid IVA 3-deoxy-D-manno-oct-2-ulosonate transferase (EC 2.4.99.13), no gene assigned. KEGG R06285.
- kdo2-lipid iva + Dodecanoyl-ACP → Lauroyl-KDO2-lipid IV(A) + ACP in the cytosol. Endotoxin Synthesis (lauroyl transferase) (EC 2.3.1.-, 2.3.1.241), no gene assigned. KEGG R05146.
- Lauroyl-KDO2-lipid IV(A) + Myristoyl-ACP → kdo2-lipid a + ACP in the cytosol. Endotoxin Synthesis (myristoyl transferase) (EC 2.3.1.-), no gene assigned. KEGG R05075.
- Sedoheptulose7-phosphate → D-Glycero-D-manno-heptose7-phosphate in the cytosol. D-glycero-beta-D-manno-heptose-7-phosphate aldose-ketose-isomerase (EC 5.3.1.28), no gene assigned. KEGG R09768.
- ATP + D-Glycero-D-manno-heptose7-phosphate → ADP + H+ + D-Glycero-D-manno-heptose1-7-bisphosphate in the cytosol. ATP:D-glycero-beta-D-manno-heptose 7-phosphate 1-phosphotransferase (EC 2.7.1.167), no gene assigned. KEGG R05646.
- H2O + D-Glycero-D-manno-heptose1-7-bisphosphate → Phosphate + D-Glycero-D-manno-heptose1-phosphate in the cytosol. D-glycero-beta-D-manno-heptose 1,7-bisphosphate 7-phosphohydrolase (EC 3.1.3.82), no gene assigned. KEGG R05647.
- ATP + D-Glycero-D-manno-heptose1-phosphate → PPi + ADP-D-glycero-D-manno-heptose in the cytosol. ATP:D-glycero-beta-D-manno-heptose 1-phosphate adenylyltransferase (EC 2.7.7.70), no gene assigned. KEGG R05644.
- ADP-D-glycero-D-manno-heptose → ADP-L-glycero-D-manno-heptose in the cytosol. ADP-D-glycero-D-manno-heptose 6-epimerase (EC 5.1.3.20), no gene assigned. KEGG R05176.
- UDP-N-acetylglucosamine + H+ + HMA → UDP-3-O-(beta-hydroxymyristoyl)-N-acetylglucosamine + ACP in the cytosol. (R)-3-Hydroxytetradecanoly-[acyl-carrier-protein]:UDP-N-acetyl-glucosamine 3-O-(3-hydroxytetradecanoyl)transferase (EC 2.3.1.129), no gene assigned. KEGG R04567.
- H2O + UDP-3-O-(beta-hydroxymyristoyl)-N-acetylglucosamine → Acetate + UDP-3-O-(beta-hydroxymyristoyl)-D-glucosamine in the cytosol. UDP-3-O-[(3R)-3-hydroxymyristoyl]-N-acetylglucosamine amidohydrolase (EC 3.5.1.108), no gene assigned. KEGG R04587.
- UDP-3-O-(beta-hydroxymyristoyl)-D-glucosamine + HMA → UDP-2,3-bis(3-hydroxytetradecanoyl)glucosamine + ACP in the cytosol. (3R)-3-hydroxymyristoyl-[acyl-carrier protein]:UDP-3-O-[(3R)-3-hydroxymyristoyl]-alpha-D-glucosamine N-acetyltransferase (EC 2.3.1.191), no gene assigned. KEGG R04550.
- UDP-2,3-bis(3-hydroxytetradecanoyl)glucosamine + Lipid X → UDP + Lipid A disaccharide in the cytosol. UDP-2,3-bis(3-hydroxytetradecanoyl)glucosamine:2,3-bis-(3-hydroxytetradecanoyl)-alpha-D-glucosaminyl-1-phosphate 2,3-bis(3-hydroxytetradecanoyl)-glucosaminyltransferase (EC 2.4.1.182), no gene assigned. KEGG R04606.
- ATP + Lipid A disaccharide → ADP + H+ + Lipid IV(A) in the cytosol. ATP:2,3,2',3'-tetrakis(3-hydroxytetradecanoyl)-D-glucosaminyl-beta-D-1,6-glucosaminyl-alpha-phosphate 4-O'-phosphotransferase (EC 2.7.1.130), no gene assigned. KEGG R04657.
- H2O + UDP-2,3-bis(3-hydroxytetradecanoyl)glucosamine → 2 H+ + UMP + Lipid X in the cytosol. UDP-2,3-bis[(3R)-3-hydroxymyristoyl]-alpha-D-glucosamine 2,3-bis[(3R)-3-hydroxymyristoyl]-beta-D-glucosaminyl 1-phosphate phosphohydrolase (EC 3.6.1.54), no gene assigned. KEGG R04549.

Subsystem: Lipopolysaccharide biosynthesis